One subsystem of AGORA2 Escherichia coli P0304816 6, a genome-scale metabolic model of Escherichia coli P0304816 6, version 2.01: 30 reactions and 22 genes.

- D-Arabinose 5-phosphate + H2O + Phosphoenolpyruvate <-> 3-Deoxy-D-manno-octulosonate 8-phosphate + phosphate in the cytosol. 3-deoxy-D-manno-octulosonic-acid 8-phosphate synthease, reversible (EC 2.5.1.55), encoded by ECP03048166_RS09425. MetaNetX MNXR3176.
- H2O + 3-Deoxy-D-manno-octulosonate 8-phosphate -> 3-Deoxy-D-manno-2-octulosonate + phosphate in the cytosol. 3-deoxy-manno-octulosonate-8-phosphatase (EC 3.1.3.45), encoded by ECP03048166_RS19450. MetaNetX MNXR3175.
- CTP + 3-Deoxy-D-manno-2-octulosonate -> CMP-3-deoxy-D-manno-octulosonate + Diphosphate in the cytosol. 3-deoxy-manno-octulosonate cytidylyltransferase (EC 2.7.7.38), encoded by ECP03048166_RS07250. MetaNetX MNXR69298.
- CMP-3-deoxy-D-manno-octulosonate + KDO-lipid IV(A) <-> CMP + H+ + KDO(2)-lipid IV(A) in the cytosol. 3-deoxy-D-manno-octulosonic acid transferase (EC 2.4.99.13), no gene assigned. MetaNetX MNXR3620.
- Dodecanoyl-ACP (n-C12:0ACP) + KDO(2)-lipid IV(A) -> acyl carrier protein + KDO(2)-lipid IV(A) with laurate in the cytosol. Endotoxin Synthesis (lauroyl transferase) (EC 2.3.1.-), encoded by ECP03048166_RS12470 or ECP03048166_RS14985 or ECP03048166_RS08350. MetaNetX MNXR37169.
- KDO(2)-lipid IV(A) with laurate + Myristoyl-ACP (n-C14:0ACP) -> acyl carrier protein + KDO(2)-lipid (A) in the cytosol. Endotoxin Synthesis (myristoyl transferase) (EC 2.3.1.-), no gene assigned. MetaNetX MNXR26675.
- ADP-L-glycero-D-manno-heptose + KDO(2)-lipid (A) -> ADP + H+ + heptosyl-kdo2-lipidA in the cytosol. heptosyltransferase I (LPS core synthesis) (EC 2.4.1.-), encoded by ECP03048166_RS21695. MetaNetX MNXR2941.
- ADP-L-glycero-D-manno-heptose + heptosyl-kdo2-lipidA -> ADP + H+ + heptosyl-heptosyl-kdo2-lipidA in the cytosol. heptosyltransferase II (LPS core synthesis) (EC 2.4.1.-), encoded by ECP03048166_RS21690. MetaNetX MNXR2942.
- ATP + heptosyl-heptosyl-kdo2-lipidA -> ADP + H+ + phospho-heptosyl-heptosyl-kdo2-lipidA in the cytosol. LPS heptose kinase I (LPS core synthesis) (EC 2.7.1.166), encoded by ECP03048166_RS21725. MetaNetX MNXR69227.
- ADP-L-glycero-D-manno-heptose + phospho-heptosyl-heptosyl-kdo2-lipidA -> ADP + H+ + heptosyl-phospho-heptosyl-heptosyl-kdo2-lipidA in the cytosol. heptosyltransferase III (LPS core synthesis) (EC 2.4.1.-), encoded by ECP03048166_RS21735. MetaNetX MNXR83108.
- ATP + heptosyl-phospho-heptosyl-heptosyl-kdo2-lipidA -> ADP + H+ + phospho-heptosyl-phospho-heptosyl-heptosyl-kdo2-lipidA in the cytosol. LPS heptose kinase II (LPS core synthesis) (EC 2.7.1.167), encoded by ECP03048166_RS21715. MetaNetX MNXR69228.
- CMP-3-deoxy-D-manno-octulosonate + phospho-heptosyl-phospho-heptosyl-heptosyl-kdo2-lipidA -> CMP + H+ + kdo-phospho-heptosyl-phospho-heptosyl-heptosyl-kdo2-lipidA in the cytosol. 3-deoxy-D-manno-octulosonic acid transferase III (LPS core biosynthesis) (EC 2.4.99.12), no gene assigned. MetaNetX MNXR69478.
- dTDP-L-rhamnose + kdo-phospho-heptosyl-phospho-heptosyl-heptosyl-kdo2-lipidA -> dTDP + H+ + inner core oligosaccharide lipid A (E coli) in the cytosol. rhamnosyltransferase I (LPS core biosynthesis) (EC 2.4.1.-), no gene assigned. MetaNetX MNXR94267.
- inner core oligosaccharide lipid A (E coli) + UDPglucose -> glucosyl-inner core oligosaccharide lipid A + H+ + UDP in the cytosol. glucosyltransferase I (LPS core synthesis) (EC 2.4.1.-), encoded by ECP03048166_RS21730. MetaNetX MNXR94192.
- glucosyl-inner core oligosaccharide lipid A + UDPglucose -> galactosyl-glucosyl-inner core oligosaccharide lipid A + H+ + UDP in the cytosol. galactosyltransferase I (LPS core synthesis) (EC 2.4.1.-), no gene assigned. MetaNetX MNXR69104.
- galactosyl-glucosyl-inner core oligosaccharide lipid A + UDPglucose -> glucosyl-galactosyl-glucosyl-inner core oligosaccharide lipid A + H+ + UDP in the cytosol. glucosyltransferase II (LPS core synthesis) (EC 2.4.1.-), encoded by ECP03048166_RS21720. MetaNetX MNXR69158.
- glucosyl-galactosyl-glucosyl-inner core oligosaccharide lipid A + UDPglucose -> glucosyl-glucosyl-galactosyl-glucosyl-inner core oligosaccharide lipid A + H+ + UDP in the cytosol. glucosyltransferase III (LPS core synthesis) (EC 2.4.1.-), no gene assigned. MetaNetX MNXR69159.
- ADP-L-glycero-D-manno-heptose + glucosyl-glucosyl-galactosyl-glucosyl-inner core oligosaccharide lipid A -> ADP + core oligosaccharide lipid A + H+ in the cytosol. heptosyltransferase IV (LPS core synthesis) (EC 2.4.1.56), encoded by ECP03048166_RS21705. MetaNetX MNXR83109.
- CMP-3-deoxy-D-manno-octulosonate + 2,3,23-Tetrakis(beta-hydroxymyristoyl)-D-glucosaminyl-1,6-beta-D-glucosamine 1,4-bisphosphate -> CMP + H+ + KDO-lipid IV(A) in the cytosol. 3-deoxy-D-manno-octulosonic acid transferase (EC 2.4.99.12), no gene assigned. MetaNetX MNXR3619.
- Sedoheptulose 7-phosphate <-> D-Glycero-D-manno-heptose 7-phosphate in the cytosol. sedoheptulose 7-phosphate isomerase (reversible) (EC 5.3.1.-), no gene assigned. MetaNetX MNXR19002.
- ATP + D-Glycero-D-manno-heptose 7-phosphate -> ADP + D-Glycero-D-manno-heptose 1,7-bisphosphate + H+ in the cytosol. D-glycero-D-manno-heptose 7-phosphate kinase (EC 2.7.1.167, 2.7.7.70), no gene assigned. MetaNetX MNXR58824.
- D-Glycero-D-manno-heptose 1,7-bisphosphate + H2O -> D-Glycero-D-manno-heptose 1-phosphate + phosphate in the cytosol. D-glycero-D-manno-heptose 1,7-bisphosphate phosphatase (EC 3.1.3.82, 3.1.3.83), encoded by ECP03048166_RS03340. MetaNetX MNXR2786.
- ATP + D-Glycero-D-manno-heptose 1-phosphate + H+ -> ADP-D-glycero-D-manno-heptose + Diphosphate in the cytosol. D-glycero-D-manno-hepose 1-phosphate adenyltransferase (EC 2.7.1.167, 2.7.7.70), no gene assigned. MetaNetX MNXR74523.
- ADP-D-glycero-D-manno-heptose -> ADP-L-glycero-D-manno-heptose in the cytosol. ADP-D-glycero-D-manno-heptose epimerase (EC 5.1.3.20), encoded by ECP03048166_RS21685. MetaNetX MNXR74422.
- dTDP-4-dehydro-6-deoxy-L-mannose(2-) + H+ + NADPH <-> dTDP-L-rhamnose + NADP+ in the cytosol. dTDP-4-dehydrorhamnose reductase, reversible (EC 1.1.1.133), encoded by ECP03048166_RS13375. MetaNetX MNXR69950.
- H2O + UDP-3-O-(3-hydroxytetradecanoyl)-N-acetylglucosamine -> Acetate + UDP-3-O-(3-hydroxytetradecanoyl)-D-glucosamine in the cytosol. UDP-3-O-acetylglucosamine deacetylase (EC 3.5.1.108), encoded by ECP03048166_RS02810. MetaNetX MNXR56025.
- (R)-3-Hydroxytetradecanoyl-[acyl-carrier protein] + UDP-3-O-(3-hydroxytetradecanoyl)-D-glucosamine -> acyl carrier protein + H+ + UDP-2,3-bis(3-hydroxytetradecanoyl)glucosamine in the cytosol. UDP-3-O-(3-hydroxymyristoyl)glucosamine acyltransferase (EC 2.3.1.191), encoded by ECP03048166_RS03220. MetaNetX MNXR38093.
- 2,3-Bis(3-hydroxytetradecanoyl)-beta-D-glucosaminyl 1-phosphate + UDP-2,3-bis(3-hydroxytetradecanoyl)glucosamine -> H+ + Lipid A Disaccharide + UDP in the cytosol. Lipid A disaccaride synthase (EC 2.4.1.182), encoded by ECP03048166_RS03235. MetaNetX MNXR55674.
- ATP + Lipid A Disaccharide -> ADP + H+ + 2,3,23-Tetrakis(beta-hydroxymyristoyl)-D-glucosaminyl-1,6-beta-D-glucosamine 1,4-bisphosphate in the cytosol. Tetraacyldisaccharide 4kinase (EC 2.7.1.130), encoded by ECP03048166_RS07235. MetaNetX MNXR5010.
- H2O + UDP-2,3-bis(3-hydroxytetradecanoyl)glucosamine -> 2 H+ + 2,3-Bis(3-hydroxytetradecanoyl)-beta-D-glucosaminyl 1-phosphate + UMP in the cytosol. UDP-sugar hydrolase (EC 3.6.1.45), encoded by ECP03048166_RS05170. MetaNetX MNXR5314.

Genes: ECP03048166_RS21685, ECP03048166_RS12470, ECP03048166_RS14985, ECP03048166_RS08350, ECP03048166_RS21730, ECP03048166_RS21720, ECP03048166_RS03340, ECP03048166_RS21725, ECP03048166_RS21715, ECP03048166_RS21695, ECP03048166_RS21690, ECP03048166_RS21735, ECP03048166_RS21705, ECP03048166_RS07250, ECP03048166_RS19450, ECP03048166_RS09425, ECP03048166_RS03235, ECP03048166_RS13375, ECP03048166_RS07235, ECP03048166_RS03220, ECP03048166_RS02810, ECP03048166_RS05170

Subsystem: Lipopolysaccharide biosynthesis